AGORA2 Escherichia coli KTE237: Alanine and aspartate metabolism
Organism: Escherichia coli KTE237
13 reactions and 22 genes.

1. Alanine Racemase (ALAR), EC 5.1.1.1
   L-alanine <=> D-alanine  (cytosol)
   Genes: 1181781.3.1624.peg or 1181781.3.5024.peg
   Rhea 20252; KEGG R00401; MetaNetX MNXR95693

2. D-alanine--D-alanine ligase (EC 6.3.2.4) (ALAALA)
   2 D-alanine + ATP => ADP + D-Alanyl-D-alanine + H+ + phosphate  (cytosol)
   MetaNetX MNXR614

3. D-Amino acid dehydrogenase (DAAD), EC 1.4.99.1
   D-alanine + FAD + H2O => FADH2 + Ammonium + Pyruvate  (cytosol)
   Genes: A199_RS17115 or WP_001266908.1
   MetaNetX MNXR82105

4. N-Acetyl-L-Aspartate Amidohydrolase (NACASPAH), EC 3.5.1.15
   N-acetyl-L-aspartate(2-) + H2O => Acetate + L-aspartate  (cytosol)
   Genes: A199_RS13880
   MetaNetX MNXR101806

5. Argininosuccinate Synthase (ARGSS), EC 6.3.4.5
   L-aspartate + ATP + L-citrulline => AMP + N(omega)-(L-Arginino)succinate + H+ + Diphosphate  (cytosol)
   Genes: 1181781.3.4004_23.peg
   Rhea 10935; KEGG R01954; MetaNetX MNXR95949

6. Argininosuccinate Lyase (ARGSL), EC 4.3.2.1
   N(omega)-(L-Arginino)succinate <=> L-arginine + Fumarate  (cytosol)
   Genes: 1181781.3.1571_25.peg or 1181781.3.4923_26.peg
   Rhea 24023; KEGG R01086; MetaNetX MNXR95948

7. Asparagine Synthase (Glutamine-Hydrolysing) (ASNS1), EC 6.3.5.4
   L-aspartate + ATP + L-glutamine + H2O => AMP + L-asparagine + L-glutamate + H+ + Diphosphate  (cytosol)
   Genes: 1181781.3.873_11.peg
   Rhea 12231; KEGG R00578; MetaNetX MNXR96059

8. L Aspartate ammonia ligase ADP forming (ASPNH4L)
   L-aspartate + ATP + Ammonium <=> ADP + L-asparagine + H+ + phosphate  (cytosol)
   Genes: A199_RS06815
   MetaNetX MNXR93660

9. L-Asparagine Amidohydrolase / Cyanoamino Acid Metabolism / Nitrogen Metabolism Ec:3.5.1.1 Ec:3.5.1.38 (r0127)
   L-asparagine + H2O => L-aspartate + Ammonium  (cytosol)
   Genes: 1181781.3.2304_16.peg or 1181781.3.3672_15.peg
   MetaNetX MNXR81754

10. asparagine synthetase (ASNS2), EC 6.3.1.1
   L-aspartate + ATP + Ammonium => AMP + L-asparagine + H+ + Diphosphate  (cytosol)
   Genes: 1181781.3.4694.peg
   MetaNetX MNXR81756

11. L-aspartase (ASPT), EC 4.3.1.1
   L-aspartate => Fumarate + Ammonium  (cytosol)
   Genes: A199_RS00700 or WP_000069437.1
   Rhea 16604; KEGG R00490; MetaNetX MNXR96099

12. Aspartate Transaminase (ASPTA), EC 2.6.1.1
   2-Oxoglutarate + L-aspartate <=> L-glutamate + Oxaloacetate  (cytosol)
   Genes: 1181781.3.129.peg or 1181781.3.1304.peg or 1181781.3.1920.peg or 1181781.3.3327.peg or 1181781.3.4539.peg
   Rhea 21827; KEGG R00355; MetaNetX MNXR96079

13. threo-3-hydroxy-L-aspartate ammonia-lyase (THAAL)
   threo-3-Hydroxy-L-aspartate <=> Ammonium + Oxaloacetate  (cytosol)
   Genes: WP_000695027.1 or A199_RS20310

Genes: 1181781.3.1624.peg, 1181781.3.5024.peg, 1181781.3.1571_25.peg, 1181781.3.4923_26.peg, 1181781.3.4004_23.peg, 1181781.3.873_11.peg, 1181781.3.4694.peg, A199_RS06815, A199_RS00700, WP_000069437.1, 1181781.3.129.peg, 1181781.3.1304.peg, 1181781.3.1920.peg, 1181781.3.3327.peg, 1181781.3.4539.peg, A199_RS17115, WP_001266908.1, A199_RS13880, WP_000695027.1, A199_RS20310, 1181781.3.2304_16.peg, 1181781.3.3672_15.peg